De Novo Triacylglycerol Biosynthesis TG(i-22:0/i-12:0/a-25:0) (SMP0042118, PW043022)

Organism: Homo sapiens
Category: Metabolic

Summary:
A triglyceride (TG, triacylglycerol, TAG, or triacylglyceride) is an ester derived from glycerol and three fatty acids. Triglycerides are the main constituents of body fat in humans and other animals, as well as vegetable fat. They are also present in the blood to enable the bidirectional transference of adipose fat and blood glucose from the liver, and are a major component of human skin oils. (Wikipedia) De novo biosynthesis of triglycerides is also known as the phosphatidic acid pathway, and it is mainly associated with the liver and adipose tissue. All membrane-localized enzymes are coloured dark green in the image. First, dihydroxyacetone phosphate (or glycerone phosphate) from glycolysis is used by the cytosolic enzyme glycerol-3-phosphate dehydrogenase [NAD(+)] to synthesize sn-glycerol 3-phosphate. Second, the mitochondrial outer membrane enzyme glycerol-3-phosphate acyltransferase esterifies an acyl-group to the sn-1 position of sn-glycerol 3-phosphate to form 1-acyl-sn-glycerol 3-phosphate (lysophosphatidic acid or LPA). The next three steps are localized to the endoplasmic reticulum membrane. The enzyme 1-acyl-sn-glycerol-3-phosphate acyltransferase converts LPA into phosphatidic acid (1,2-diacyl-sn-glycerol 3-phosphate) by esterifying an acyl-group to the sn-2 position of the glycerol backbone. Next, magnesium-dependent phosphatidate phosphatase catalyzes the conversion of phosphatidic acid into diacylglycerol. Last, the enzyme diacylglycerol O-acyltransferase synthesizes triacylglycerol from diacylglycerol and a fatty acyl-CoA.

Steps:
1. NADH + Dihydroxyacetone phosphate + Hydrogen Ion => NAD + Glycerol 3-phosphate; catalyst: Glycerol-3-phosphate dehydrogenase [NAD(+)], cytoplasmic (GPD1)
2. Isodocosanoyl-CoA + Glycerol 3-phosphate => Coenzyme A + LPA(i-22:0/0:0); catalyst: Glycerol-3-phosphate acyltransferase 1, mitochondrial (GPAM)
3. LPA(i-22:0/0:0) + Isododecanoyl-CoA => Coenzyme A + PA(i-22:0/i-12:0); catalyst: 1-acyl-sn-glycerol-3-phosphate acyltransferase alpha (AGPAT1)
4. Water + PA(i-22:0/i-12:0) => DG(i-22:0/i-12:0/0:0) + Phosphate; catalyst: Phosphatidate phosphatase LPIN1 (LPIN1)
5. DG(i-22:0/i-12:0/0:0) + Anteisopentacosanoyl-CoA => Coenzyme A + TG(i-22:0/i-12:0/a-25:0); catalyst: Diacylglycerol O-acyltransferase 1 (DGAT1)

Linked pathways:
Glycolysis via Dihydroxyacetone phosphate

Proteins:
Glycerol-3-phosphate acyltransferase 1, mitochondrial (GPAM, Q9HCL2); Glycerol-3-phosphate dehydrogenase [NAD(+)], cytoplasmic (GPD1, P21695); 1-acyl-sn-glycerol-3-phosphate acyltransferase alpha (AGPAT1, Q99943); Diacylglycerol O-acyltransferase 1 (DGAT1, O75907); Phosphatidate phosphatase LPIN1 (LPIN1, Q14693)

Metabolites:
Anteisopentacosanoyl-CoA; Coenzyme A; DG(i-22:0/i-12:0/0:0); Dihydroxyacetone phosphate; Glycerol 3-phosphate; Hydrogen Ion; Isodocosanoyl-CoA; Isododecanoyl-CoA; LPA(i-22:0/0:0); NAD; NADH; PA(i-22:0/i-12:0); Phosphate; TG(i-22:0/i-12:0/a-25:0); Water

References:
PMID 18238778, PMID 21873652, PMID 16214399, PMID 8944226, PMID 24549054, PMID 7772607, PMID 14702039, PMID 17974005